JX_bin_5_pep (JianfengLiu1/Biohydrogen_GEMs_iMeta): Pentose phosphate pathway
Organism: an organism or community that the file does not name
14 reactions and 11 genes.
The model file names no subsystems; reactions are grouped by the subsystem or pathway that their identifiers have in BiGG, VMH, KEGG or MetaCyc, so a group may be only a fragment of its pathway.

1. G6PDH1, EC 1.1.1.363, 1.1.1.388
   D-Glucose 6-phosphate + Nicotinamide adenine dinucleotide => 6-phospho-D-glucono-1,5-lactone + H+ + Nicotinamide adenine dinucleotide - reduced  (cytosol)

2. 6-phosphogluconolactonase (PGL), EC 3.1.1.31
   6-phospho-D-glucono-1,5-lactone + H2O => 6-Phospho-D-gluconate + H+  (cytosol)
   Genes: JX_bin_5_GM001114

3. 6-phosphogluconate dehydratase (EDD), EC 4.2.1.12
   6-Phospho-D-gluconate => 2-Dehydro-3-deoxy-D-gluconate 6-phosphate + H2O  (cytosol)
   Genes: JX_bin_5_GM001213

4. 2-dehydro-3-deoxy-phosphogluconate aldolase (EDA), EC 4.1.2.14, 4.1.2.55
   2-Dehydro-3-deoxy-D-gluconate 6-phosphate => Glyceraldehyde 3-phosphate + Pyruvate  (cytosol)

5. Transketolase (TKT1), EC 2.2.1.1
   Alpha-D-Ribose 5-phosphate + D-Xylulose 5-phosphate <=> Glyceraldehyde 3-phosphate + Sedoheptulose 7-phosphate  (cytosol)
   Genes: JX_bin_5_GM000720 or JX_bin_5_GM000721 or JX_bin_5_GM001872 or (JX_bin_5_GM000720 and JX_bin_5_GM000721)

6. Transketolase (TKT2), EC 2.2.1.1
   D-Erythrose 4-phosphate + D-Xylulose 5-phosphate <=> D-Fructose 6-phosphate + Glyceraldehyde 3-phosphate  (cytosol)
   Genes: JX_bin_5_GM000720 or JX_bin_5_GM000721 or JX_bin_5_GM001872 or (JX_bin_5_GM000720 and JX_bin_5_GM000721)

7. Phosphofructokinase (s7p) (PFK_3), EC 2.7.1.11
   ATP + Sedoheptulose 7-phosphate => ADP + H+ + Sedoheptulose 1,7-bisphosphate  (cytosol)
   Genes: JX_bin_5_GM002016

8. Sedoheptulose 1,7-bisphosphate D-glyceraldehyde-3-phosphate-lyase (FBA3), EC 4.1.2.13
   Sedoheptulose 1,7-bisphosphate <=> Dihydroxyacetone phosphate + D-Erythrose 4-phosphate  (cytosol)
   Genes: JX_bin_5_GM001030

9. Sedoheptulose-bisphosphatase (SBP), EC 3.1.3.11, 3.1.3.37
   Sedoheptulose 1,7-bisphosphate + H2O => Phosphate + Sedoheptulose 7-phosphate  (cytosol)

10. Phosphogluconate dehydrogenase (GND), EC 1.1.1.351, 1.1.1.44
   6-Phospho-D-gluconate + Nicotinamide adenine dinucleotide phosphate => CO2 + Nicotinamide adenine dinucleotide phosphate - reduced + D-Ribulose 5-phosphate  (cytosol)

11. Ribulose 5-phosphate 3-epimerase (RPE), EC 5.1.3.1
   D-Ribulose 5-phosphate <=> D-Xylulose 5-phosphate  (cytosol)
   Genes: JX_bin_5_GM001896

12. Ribose-5-phosphate isomerase (RPI), EC 5.3.1.6
   Alpha-D-Ribose 5-phosphate <=> D-Ribulose 5-phosphate  (cytosol)
   Genes: JX_bin_5_GM001376

13. Glucose 6 phosphate isomerase (G6PI), EC 5.1.3.15, 5.3.1.9
   D-Glucose 6-phosphate <=> Beta D glucose 6 phosphate  (cytosol)
   Genes: JX_bin_5_GM001405

14. PPM2_2
   2-deoxy-alpha-D-ribose 1-phosphate => 2-Deoxy-D-ribose 5-phosphate + 2 H+  (cytosol)
   Genes: JX_bin_5_GM000923